One subsystem of AGORA2 Escherichia coli KTE227, a genome-scale metabolic model of Escherichia coli KTE227, version 2.01: 12 reactions and 22 genes.

1. Alanyl Aminopeptidase (Cys-Gly), EC 3.4.11.1, 3.4.11.2, 3.4.11.23, 3.4.13.-, 3.4.13.18
   L-cysteinylglycine + Water => L-cysteine + Glycine  (cytosol)
   Genes: (WP_001018194.1 or A17S_RS17725) or A17S_RS19350 or A17S_RS07275 or A17S_RS14265 or A17S_RS17285 or A17S_RS14790 or (A17S_RS06445 or WP_000133562.1) or (A17S_RS14790 or A17S_RS18880)

2. Gamma-Glutamylcysteine Synthetase, EC 6.3.2.2
   ATP + L-cysteine + L-glutamate => ADP + gamma-L-Glutamyl-L-cysteine + proton + hydrogenphosphate  (cytosol)
   Genes: WP_000611804.1 or A17S_RS05675

3. Glutathione Synthetase, EC 6.3.2.3
   ATP + gamma-L-Glutamyl-L-cysteine + Glycine => ADP + Reduced glutathione + proton + hydrogenphosphate  (cytosol)
   Genes: WP_000593260.1 or A17S_RS04360

4. Glutathione: 15-HPETE oxidoreductase
   15(S)-HPETE(1-) + 2 Reduced glutathione <=> Oxidized glutathione + Water + (15S)-15-Hydroxy-5,8,11-cis-13-trans-eicosatetraenoate  (cytosol)
   Genes: WP_001154199.1 or A17S_RS10545

5. glutathione disulfide reductase, EC 1.8.1.7
   2 Reduced glutathione + Nicotinamide adenine dinucleotide phosphate <=> Oxidized glutathione + proton + Nicotinamide adenine dinucleotide phosphate - reduced  (cytosol)
   Genes: A17S_RS00985

6. Glutathione Peroxidase, EC 1.11.1.9
   2 Reduced glutathione + Hydrogen peroxide => Oxidized glutathione + 2 Water  (cytosol)
   Genes: (A17S_RS10545 or WP_001154199.1) or (A17S_RS10545 or WP_001154199.1)

7. Glutathione:poly(4-glutamyl-cysteinyl)glycine 4-glutamylcysteinyltransferase
   (gamma-Glutamylcysteine)n-glycine + Reduced glutathione <=> [Glu(-Cys)]n+1-Gly + Glycine  (cytosol)
   Genes: WP_000595129.1

8. 5-Oxoproline Amidohydrolase (ATP-Hydrolysing) (Ir), EC 3.5.2.9
   5-oxoprolinate + ATP + 2 Water => ADP + L-glutamate + proton + hydrogenphosphate  (cytosol)
   Genes: A17S_RS04405 or WP_000105562.1

9. (5-Glutamyl)-peptide:amino-acid 5-glutamyltransferase, EC 2.3.2.2
   L-3-Cyanoalanine + L-glutamate + proton <=> gamma-Glutamyl-beta-cyanoalanine + Water  (cytosol)
   Genes: A17S_RS01285

10. (5-Glutamyl)-peptide:amino-acid 5-glutamyltransferase, EC 2.3.2.2
   L-3-Cyanoalanine + L-glutamate + 2 proton => gamma-Glutamyl-3-aminopropiononitrile + Carbon dioxide + Water  (cytosol)
   Genes: A17S_RS01285

11. Gamma-glutamyltransferase, EC 2.3.2.2
   L-cysteinylglycine + L-glutamate => Reduced glutathione + Water  (cytosol)
   Genes: A17S_RS01285

12. trypanothione:hydroperoxide oxidoreductase
   N1,N8-Bis(glutathionyl)spermidine + Hydroperoxide <=> Water + ROH + Trypanothione disulfide  (cytosol)
   Genes: WP_001068682.1

Subsystem: Glutathione metabolism